TCA cycle I (prokaryotic) in an organism or community that the file does not name
Subsystem of BIFADO (manuelgloeckler/ncmw), a genome-scale metabolic model of an organism or community that the file does not name. It holds 10 reactions and 8 genes.

reaction | equation | compartment | EC | gene rule | PMID
aconitase (half-reaction A, Citrate hydro-lyase) | Citrate_C6H8O7 ⇌ H2O_H2O + cis-Aconitate_C6H6O6 | cytosol | 4.2.1.3 | BIFADO_02149 | -
aconitase (half-reaction B, Isocitrate hydro-lyase) | H2O_H2O + cis-Aconitate_C6H6O6 ⇌ Isocitrate_C6H8O7 | cytosol | 4.2.1.3 | BIFADO_02149 | -
isocitrate dehydrogenase (NADP) | NADP+_C21H28N7O17P3 + Isocitrate_C6H8O7 ⇌ CO2_CO2 + NADPH_C21H30N7O17P3 + 2-Oxoglutarate_C5H6O5 | cytosol | 1.1.1.42 | BIFADO_01225 | -
2-Oxogluterate dehydrogenase | NAD+_C21H27N7O14P2 + 2-Oxoglutarate_C5H6O5 + Coenzyme A_C21H36N7O16P3S → CO2_CO2 + NADH_C21H29N7O14P2 + Succinyl-CoA_C25H40N7O19P3S | cytosol | 1.2.1.52, 1.2.4.2, 1.8.1.4 | BIFADO_01971 | -
succinate dehydrogenase | Succinate_C4H6O4 + NAD+_C21H27N7O14P2 ⇌ H+ + NADH_C21H29N7O14P2 + Fumarate_C4H4O4 | cytosol | 1.3.99.1 | BIFADO_00913 and BIFADO_00914 | -
fumarate reductase | Fumarate_C4H4O4 + Menaquinol 8_C51H74O2 → Succinate_C4H6O4 + Menaquinone 8_C51H72O2 | cytosol | 1.3.99.1 | BIFADO_00913 and BIFADO_00914 | -
succinate dehydrogenase (irreversible) | Succinate_C4H6O4 + Ubiquinone-8_C49H74O4 → Fumarate_C4H4O4 + Ubiquinol-8_C49H76O4 | cytosol | 1.3.99.1 | BIFADO_00913 and BIFADO_00914 | -
fumarate reductase | Fumarate_C4H4O4 + 2-Demethylmenaquinol 8_C50H72O2 → Succinate_C4H6O4 + 2-Demethylmenaquinone 8_C50H70O2 | cytosol | 1.3.99.1 | BIFADO_00913 and BIFADO_00914 | -
succinyl-CoA synthetase (ADP-forming) | ATP_C10H16N5O13P3 + Succinate_C4H6O4 + Coenzyme A_C21H36N7O16P3S ⇌ ADP_C10H15N5O10P2 + Phosphate_H3O4P + Succinyl-CoA_C25H40N7O19P3S | cytosol | 6.2.1.5 | BIFADO_01190 and BIFADO_01191 | -
citrate synthase | H2O_H2O + Acetyl-CoA_C23H38N7O17P3S + Oxaloacetate_C4H4O5 → H+ + Citrate_C6H8O7 + Coenzyme A_C21H36N7O16P3S | cytosol | 2.3.3.1 | BIFADO_00740 | -

Genes: BIFADO_02149, BIFADO_01971, BIFADO_00740, BIFADO_01225, BIFADO_00913, BIFADO_00914, BIFADO_01190, BIFADO_01191